A KEGG organism pathway
Organism: Salmonella enterica subsp. enterica serovar Typhi P-stx-12 (Prokaryotes > Bacteria > Enterobacteria > Salmonella)
Derived from the reference map by orthology, which does not show that the pathway is active here.

Genes:
* STBHUCCB_48100: Aspartate racemase [K01779; EC 5.1.1.13]

Compounds on the reference map, across all species:
L-Serine; Viomycin; Bleomycin B2; Microcystin LR; Gramicidin S; Pristinamycin IA; Mycosubtilin; Tyrocidine; Fengycin; Surfactin; Lichenysin D; Iturin A; Bacillomycin D; Syringomycin; Bacitracin A; Aminomalonyl-[acp]; Colibactin

This pathway is Nonribosomal peptide structures - Salmonella enterica subsp. enterica serovar Typhi P-stx-12.
KEGG pathway sex01054
Class: Metabolism > Metabolism of terpenoids and polyketides
